One subsystem of SRR9274607.asm1 (Gibbons-Lab/2021_microbiome_course_data), a genome-scale metabolic model of an organism or community that the file does not name: 7 reactions and 1 gene.
The model file names no subsystems; reactions are grouped by the subsystem or pathway that their identifiers have in BiGG, VMH, KEGG or MetaCyc, so a group may be only a fragment of its pathway.

1. Acetamide transport, extracellular
   Acetamide [extracellular space] -> Acetamide [cytosol]

2. AM2Et
   2-Aminoethylphosphonate [extracellular space] -> 2-Aminoethylphosphonate [cytosol]

3. Release of biotin across the basolatral membrane
   Biotin [cytosol] <-> Biotin [extracellular space]

4. DH23t
   2,3-Dihydroxybenzoate [cytosol] + H+ [cytosol] -> 2,3-dihydroxybenzoate [extracellular space]

5. HAMt
   Hydroxylamine [extracellular space] -> Hydroxylamine [cytosol]

6. IBTOLt
   Isobutanol [cytosol] -> Isobutanol [extracellular space]

7. Inorganic phosphate exchange, diffusion
   Phosphate [cytosol] -> Phosphate [extracellular space]
   Genes: k141_1252_31

Subsystem: Transport of unknown mechanism